(lab-lla)-(iLLA516).seqplus (SystemsBioinformatics/cbmpy-metadraft-templates): Methionine Metabolism
Organism: an organism or community that the file does not name
13 reactions and 8 genes.
The model file names no subsystems; reactions are grouped by the subsystem or pathway that their identifiers have in BiGG, VMH, KEGG or MetaCyc, so a group may be only a fragment of its pathway.

1. homoserine O succinyltransferase, EC 2.3.1.46
   Succinyl CoA + L Homoserine => CoA + O Succinyl L homoserine  (cytosol)
   Genes: COBRAProtein19 [LLMG_RS10960]

2. O succinylhomoserine lyase L cysteine, EC 2.5.1.48
   L Cysteine + O Succinyl L homoserine => L Cystathionine + Succinate + H  (cytosol)
   Genes: COBRAProtein102 [LLMG_RS10955]

3. cystathionine g lyase, EC 4.4.1.1
   L Cystathionine + H2O => L Cysteine + 2 Oxobutanoate + Ammonium  (cytosol)
   Genes: COBRAProtein283 [LLMG_RS08915]

4. O acetylhomoserine lysase L cysteine, EC 2.5.1.48
   L Cysteine + O Acetyl L homoserine => L Cystathionine + Acetate + H  (cytosol)
   Genes: COBRAProtein102 [LLMG_RS10955]

5. O Acetyl L homoserine acetate lyase adding methanethiol, EC 2.5.1.49
   Hydrogen sulfide + O Acetyl L homoserine <=> L Homocysteine + Acetate + H  (cytosol)
   Genes: COBRAProtein481 [LLMG_RS00495]

6. homocysteine S methyltransferase, EC 2.1.1, 2.1.1.10
   L Homocysteine + S Adenosyl L methionine => L Methionine + S Adenosyl L homocysteine + H  (cytosol)
   Genes: COBRAProtein477 [LLMG_RS08455]

7. adenosylhomocysteine nucleosidase, EC 3.2.2.9
   S Adenosyl L homocysteine + H2O => S Ribosyl L homocysteine + Adenine  (cytosol)
   Genes: COBRAProtein54 [LLMG_RS10345]

8. methionine g lyase, EC 4.4.1.11
   L Methionine + H2O => Ammonium + 2 Oxobutanoate + Methanethiol  (cytosol)
   Genes: COBRAProtein283 [LLMG_RS08915]

9. methionine transaminase, EC 2.6.1.5, 2.6.1.57
   4 Methylthio 2 oxobutanoate + L Glutamate <=> L Methionine + 2 Oxoglutarate + H  (cytosol)
   Genes: COBRAProtein74 [LLMG_RS00370]

10. methionine adenosyltransferase, EC 2.5.1.6
   L Methionine + ATP + H2O => Diphosphate + S Adenosyl L methionine + Phosphate  (cytosol)
   Genes: COBRAProtein124 [LLMG_RS10795]

11. methionine synthase, EC 2.1.1.13
   L Homocysteine + 5 Methyltetrahydrofolate => L Methionine + 5 6 7 8 Tetrahydrofolate + H  (cytosol)

12. cystathionine b lyase, EC 4.4.1.8
   L Cystathionine + H2O => Ammonium + L Homocysteine + Pyruvate  (cytosol)
   Genes: COBRAProtein283 [LLMG_RS08915]

13. Acetyl CoAL homoserine O acetyltransferase, EC 2.3.1.31
   Acetyl CoA + L Homoserine <=> CoA + O Acetyl L homoserine  (cytosol)
   Genes: COBRAProtein19 [LLMG_RS10960]